Benzoate degradation in Coprobacillus cateniformis (metagenomic species pangenome msp_0132)
Subsystem of Gut microbiome atlas model msp_0132, a genome-scale metabolic model of Coprobacillus cateniformis (metagenomic species pangenome msp_0132). It holds 8 reactions.
The model file names no subsystems; reactions are grouped by the subsystem or pathway that their identifiers have in BiGG, VMH, KEGG or MetaCyc, so a group may be only a fragment of its pathway.

1. 4-hydroxybenzoate,NADPH:oxygen oxidoreductase (1-hydroxylating, (rxn00963), EC 1.14.13.64
   NADPH + O2 + 2 H+ + 4-Hydroxybenzoate => H2O + NADP + CO2 + Quinol  (cytosol)

2. (S)-3-Hydroxybutanoyl-CoA:NADP+ oxidoreductase (rxn01452), EC 1.1.1.157
   NADPH + H+ + Acetoacetyl-CoA => NADP + (S)-3-Hydroxybutyryl-CoA  (cytosol)

3. 2-hydroxymuconic semi-aldehyde (rxn01896), EC 3.7.1.9
   H2O + 2-Hydroxymuconic semialdehyde => Formate + H+ + Oxopent-4-enoate  (cytosol)

4. Glutaconyl-1-CoA carboxy-lyase (rxn02169), EC 4.1.1.70
   H+ + Glutaconyl-1-CoA => CO2 + Crotonyl-CoA  (cytosol)

5. 4-Carboxymuconolactone carboxy-lyase (rxn02483), EC 4.1.1.44
   H+ + 4-Carboxymuconolactone <=> CO2 + 3-oxoadipate-enol-lactone  (cytosol)

6. 4-Carboxymethylbut-3-en-4-olide enol-lactonohydrolase (rxn02144), EC 3.1.1.24
   H2O + 3-oxoadipate-enol-lactone => H+ + 3-Oxoadipate  (cytosol)

7. 2-Hydroxy-2-hydropyrone-4,6-dicarboxylate:NAD+ 6-oxidoreductase (rxn02981), EC 1.2.1.45
   NAD + 2-Hydroxy-2-hydropyrone-4,6-dicarboxylate => NADH + H+ + 2-Pyrone-4,6-dicarboxylate  (cytosol)

8. 2-Hydroxy-2-hydropyrone-4,6-dicarboxylate:NADP+ 6-oxidoreductase (rxn02982), EC 1.2.1.45
   NADP + 2-Hydroxy-2-hydropyrone-4,6-dicarboxylate <=> NADPH + H+ + 2-Pyrone-4,6-dicarboxylate  (cytosol)